Citrate cycle (TCA cycle) in Bifidobacterium longum
Subsystem of Bifidobacterium_longum_subsp__infantis_ATCC_15697_=_JCM_1222_SEED_model (SysBioChalmers/nomenclature-toolbox), a genome-scale metabolic model of Bifidobacterium longum. It holds 6 reactions and 5 genes.
The model file names no subsystems; reactions are grouped by the subsystem or pathway that their identifiers have in BiGG, VMH, KEGG or MetaCyc, so a group may be only a fragment of its pathway.

- NADP + Isocitrate <-> H+ + Oxalosuccinate + NADPH in the cytosol. Isocitrate:NADP+ oxidoreductase (decarboxylating) (EC 1.1.1.42), encoded by kb|g.26583.CDS.1719.
- H+ + Oxalosuccinate -> CO2 + 2-Oxoglutarate in the cytosol. Oxalosuccinate:NADP+ oxidoreductase (decarboxylating) (EC 1.1.1.42), encoded by kb|g.26583.CDS.1719.
- Isocitrate <-> cis-Aconitate + H2O in the cytosol. isocitrate hydro-lyase (EC 4.2.1.3), encoded by kb|g.26583.CDS.108.
- Citrate <-> cis-Aconitate + H2O in the cytosol. citrate hydro-lyase (EC 4.2.1.3), encoded by kb|g.26583.CDS.108.
- Oxaloacetate + H2O + Acetyl-CoA -> Citrate + H+ + CoA in the cytosol. Citrate oxaloacetate-lyase ((pro-3S)-CH2COO- -> acetyl-CoA) (EC 2.3.3.1), encoded by kb|g.26583.CDS.64.
- Succinate + ATP + CoA <-> Succinyl-CoA + Phosphate + ADP in the cytosol. Succinate:CoA ligase (ADP-forming) (EC 6.2.1.4), encoded by kb|g.26583.CDS.1616 and kb|g.26583.CDS.1450.